Aminoacyl-tRNA biosynthesis in Xenorhabdus nematophila (strain ATCC 19061 / DSM 3370 / LMG 1036 / NCIB 9965 / AN6)
Subsystem of Path2Models BMID000000141223, a genome-scale metabolic model of Xenorhabdus nematophila (strain ATCC 19061 / DSM 3370 / LMG 1036 / NCIB 9965 / AN6). It holds 23 reactions and 51 genes.
The model assigns no subsystems; reactions are grouped by the KEGG pathway of their KEGG reaction, so a group may be only a fragment of its pathway. Arrows are two-way because the pipeline did not curate directions.

1. 10-Formyltetrahydrofolate:L-methionyl-tRNA N-formyltransferase (MNXR55425_i), EC 2.1.2.9
   (6S)-5,6,7,8-tetrahydrofolate + N-formylmethionyl-tRNA(fMet) <-> 10-formyltetrahydrofolate(2-) + Met-tRNA(Met)  (intracellular)
   Genes: fmt

2. L-Methionine:tRNAMet ligase (AMP-forming) (MNXR48613_i), EC 6.1.1.10
   H(+) + diphosphate(3-) + AMP + Met-tRNA(Met) <-> ATP + L-methionine zwitterion + tRNA(Met)  (intracellular)
   Genes: XNC1_RS01075 or metG or MetaCyc_GHY4_244_MONOMER or MetaCyc_GHY4_1502_MONOMER

3. L-glutamate:tRNA(Glu) ligase (AMP-forming) (MNXR48752_i), EC 6.1.1.17, 6.1.1.24
   ATP + L-glutamate + tRNA(Glu) <-> diphosphate(3-) + AMP + L-glutamyl-tRNA(Glu)  (intracellular)
   Genes: gltX or MetaCyc_GHY4_902_MONOMER or MetaCyc_GHY4_3197_MONOMER

4. L-Isoleucine:tRNA(Ile) ligase (AMP-forming) (MNXR48610_i), EC 6.1.1.5
   H(+) + diphosphate(3-) + AMP + L-isoleucyl-tRNA(Ile) <-> L-isoleucine zwitterion + ATP + tRNA(Ile)  (intracellular)
   Genes: ileS or MetaCyc_GHY4_3757_MONOMER or MetaCyc_GHY4_3965_MONOMER

5. L-Asparagine:tRNA(Asn) ligase (AMP-forming) (MNXR48605_i), EC 6.1.1.22
   H(+) + diphosphate(3-) + AMP + Asn-tRNA(Asn) <-> L-asparagine zwitterion + ATP + tRNA(Asn)  (intracellular)
   Genes: asnS or MetaCyc_GHY4_1591_MONOMER

6. L-Histidine:tRNA(His) ligase (AMP-forming) (MNXR48609_i), EC 6.1.1.21
   H(+) + diphosphate(3-) + AMP + L-histidyl-tRNA(His) <-> L-histidine zwitterion + ATP + tRNA(His)  (intracellular)
   Genes: hisS or MetaCyc_GHY4_3312_MONOMER

7. L-Phenylalanine:tRNA(Ala) ligase (AMP-forming) (MNXR48614_i), EC 6.1.1.20
   H(+) + diphosphate(3-) + AMP + L-phenylalanyl-tRNA(Phe) <-> ATP + tRNA(Phe) + L-phenylalanine  (intracellular)
   Genes: pheS or pheT or MetaCyc_GHY4_1834_MONOMER or MetaCyc_GHY4_1835_MONOMER

8. L-Arginine:tRNA(Arg) ligase (AMP-forming) (MNXR48603_i), EC 6.1.1.19
   2 H(+) + diphosphate(3-) + AMP + Arg-tRNA(Arg) <-> ATP + L-argininium(1+) + tRNA(Arg)  (intracellular)
   Genes: argS or MetaCyc_GHY4_2140_MONOMER

9. L-Glutamine:tRNA(Gln) ligase (AMP-forming) (MNXR35885_i), EC 6.1.1.18
   H(+) + diphosphate(3-) + AMP + Gln-tRNA(Gln) <-> ATP + L-glutamine zwitterion + tRNA(Gln)  (intracellular)
   Genes: glnS or MetaCyc_GHY4_1364_MONOMER

10. L-Cysteine:tRNA(Cys) ligase (AMP-forming) (MNXR55176_i), EC 6.1.1.16
   H(+) + ATP + L-cysteine zwitterion + tRNA(Cys) <-> diphosphate(3-) + AMP + L-cysteinyl-tRNA(Cys)  (intracellular)
   Genes: cysS or MetaCyc_GHY4_923_MONOMER

11. glycine:tRNA(Gly) ligase (AMP-forming) (MNXR48608_i), EC 6.1.1.14
   H(+) + diphosphate(3-) + AMP + glycyl-tRNA(Gly) <-> glycine + ATP + tRNA(Gly)  (intracellular)
   Genes: glyS or glyQ or MetaCyc_GHY4_4473_MONOMER or MetaCyc_GHY4_4474_MONOMER

12. L-Aspartate:tRNA(Asp) ligase (AMP-forming) (MNXR55086_i), EC 6.1.1.12, 6.1.1.23
   ATP + L-aspartate(1-) + tRNA(Asp) <-> diphosphate(3-) + AMP + L-aspartyl-tRNA(Asn)  (intracellular)
   Genes: aspS or MetaCyc_GHY4_2146_MONOMER

13. L-Serine:tRNA(Ser) ligase (AMP-forming) (MNXR48615_i), EC 6.1.1.11
   H(+) + diphosphate(3-) + AMP + L-seryl-tRNA(Ser) <-> ATP + L-serine + tRNA(Ser)  (intracellular)
   Genes: serS or MetaCyc_GHY4_1556_MONOMER

14. L-serine:tRNASec ligase (AMP-forming) (MNXR60695_i), EC 6.1.1.11
   H(+) + ATP + L-serine + tRNA(Sec) <-> diphosphate(3-) + AMP + L-seryl-tRNA(Sec)  (intracellular)
   Genes: serS or MetaCyc_GHY4_1556_MONOMER

15. L-Valine:tRNAVal ligase (AMP-forming) (MNXR50045_i), EC 6.1.1.9
   H(+) + diphosphate(3-) + AMP + L-valyl-tRNA(Val) <-> L-valine zwitterion + ATP + tRNA(Val)  (intracellular)
   Genes: XNC1_RS18030 or MetaCyc_GHY4_4237_MONOMER

16. L-Alanine:tRNA(Ala) ligase (AMP-forming) (MNXR39686_i), EC 6.1.1.7
   H(+) + diphosphate(3-) + AMP + Ala-tRNA(Ala) <-> ATP + L-alanine zwitterion + tRNA(Ala)  (intracellular)
   Genes: alaS or MetaCyc_GHY4_1262_MONOMER

17. L-Lysine:tRNALys ligase (AMP-forming) (MNXR55679_i), EC 6.1.1.6
   H(+) + ATP + L-lysinium(1+) + MNXM95609 <-> diphosphate(3-) + AMP + L-lysyl-tRNA(Lys)  (intracellular)
   Genes: epmA or lysS or MetaCyc_GHY4_651_MONOMER or MetaCyc_GHY4_1139_MONOMER

18. L-Leucine:tRNA(Leu) ligase (AMP-forming) (MNXR48611_i), EC 6.1.1.4
   H(+) + diphosphate(3-) + AMP + Leu-tRNA(Leu) <-> L-leucine zwitterion + ATP + tRNA(Leu)  (intracellular)
   Genes: leuS or MetaCyc_GHY4_1341_MONOMER

19. L-Threonine:tRNA(Thr) ligase (AMP-forming) (MNXR48616_i), EC 6.1.1.3
   H(+) + diphosphate(3-) + AMP + L-threonyl-tRNA(Thr) <-> L-threonine zwitterion + ATP + tRNA(Thr)  (intracellular)
   Genes: thrS or MetaCyc_GHY4_1829_MONOMER

20. L-Tryptophan -tRNA(Trp) ligase (AMP-forming) (MNXR48617_i), EC 6.1.1.2
   H(+) + diphosphate(3-) + AMP + L-tryptophyl-tRNA(Trp) <-> ATP + tRNA(Trp) + L-tryptophan zwitterion  (intracellular)
   Genes: trpS or MetaCyc_GHY4_56_MONOMER

21. L-Tyrosine:tRNA(Tyr) ligase (AMP-forming) (MNXR39679_i), EC 6.1.1.1
   H(+) + diphosphate(3-) + AMP + L-tyrosyl-tRNA(Tyr) <-> ATP + L-tyrosine zwitterion + tRNA(Tyr)  (intracellular)
   Genes: tyrS or MetaCyc_GHY4_1892_MONOMER

22. L-proline:tRNA(Pro) ligase (AMP-forming) (MNXR39691_i), EC 6.1.1.15
   H(+) + diphosphate(3-) + AMP + L-prolyl-tRNA(Pro) <-> L-proline + ATP + tRNA(Pro)  (intracellular)
   Genes: proS or MetaCyc_GHY4_3962_MONOMER

23. selenophosphate:L-seryl-tRNASec selenium transferase (MNXR55909_i), EC 2.9.1.1
   H(+) + phosphate + L-selenocysteinyl-tRNA(Sec) <-> selenophosphate + L-seryl-tRNA(Sec)  (intracellular)